Fatty acid synthesis in Streptococcus pneumoniae SPN072838
Subsystem of AGORA2 Streptococcus pneumoniae SPN072838, a genome-scale metabolic model of Streptococcus pneumoniae SPN072838, version 2.01. It holds 92 reactions and 3 genes.

reaction | equation | compartment | EC | gene rule | PMID
10-methyl-undecanoyl-ACPmalonyl-[acyl-carrier-protein] C-acyltransferase (decarboxylating) | 10-methyl-undecanoyl-ACP + proton + Malonyl-[acyl-carrier protein] -> 12-methyl-3-oxo-tridecanoyl-ACP + acyl carrier protein + Carbon dioxide | cytosol | 2.3.1.41 | SPN072838_RS04770 and SPN072838_RS04745 | -
12-methyl-3-oxo-tridecanoyl-ACPNADP+ oxidoreductase | 12-methyl-3-oxo-tridecanoyl-ACP + proton + Nicotinamide adenine dinucleotide phosphate - reduced <-> 12-methyl-3-hydroxy-tridecanoyl-ACP + Nicotinamide adenine dinucleotide phosphate | cytosol | 1.1.1.100 | SPN072838_RS04750 | -
12-methyl-tridecanoyl-ACPmalonyl-[acyl-carrier-protein] C-acyltransferase (decarboxylating) | 12-methyl-tridecanoyl-ACP + proton + Malonyl-[acyl-carrier protein] -> 14-methyl-3-oxo-pentadecanoyl-ACP + acyl carrier protein + Carbon dioxide | cytosol | 2.3.1.41 | SPN072838_RS04745 and SPN072838_RS04770 | -
14-methyl-3-oxo-pentadecanoyl-ACPNADP+ oxidoreductase | 14-methyl-3-oxo-pentadecanoyl-ACP + proton + Nicotinamide adenine dinucleotide phosphate - reduced <-> 14-methyl-3-hydroxy-pentadecanoyl-ACP + Nicotinamide adenine dinucleotide phosphate | cytosol | 1.1.1.100 | SPN072838_RS04750 | -
2-methylpropionyl-ACPmalonyl-[acyl-carrier-protein] C-acyltransferase (decarboxylating) | 2-methylpropionyl-ACP,isobutyryl-ACP + proton + Malonyl-[acyl-carrier protein] -> 4-methyl-3-oxo-pentanoyl-ACP + acyl carrier protein + Carbon dioxide | cytosol | 2.3.1.41 | SPN072838_RS04745 and SPN072838_RS04770 | -
4-methyl-3-oxo-pentanoyl-ACPNADP+ oxidoreductase | 4-methyl-3-oxo-pentanoyl-ACP + proton + Nicotinamide adenine dinucleotide phosphate - reduced <-> 4-methyl-3-hydroxy-pentanoyl-ACP + Nicotinamide adenine dinucleotide phosphate | cytosol | 1.1.1.100 | SPN072838_RS04750 | -
3-methylbutanoyl-ACPmalonyl-[acyl-carrier-protein] C-acyltransferase (decarboxylating) | 3-methylbutanoyl-ACP,isovaleryl-ACP + proton + Malonyl-[acyl-carrier protein] -> 5-methyl-3-oxo-hexanoyl-ACP + acyl carrier protein + Carbon dioxide | cytosol | 2.3.1.41 | SPN072838_RS04770 and SPN072838_RS04745 | -
5-methyl-3-oxo-hexanoyl-ACPNADP+ oxidoreductase | 5-methyl-3-oxo-hexanoyl-ACP + proton + Nicotinamide adenine dinucleotide phosphate - reduced <-> 5-methyl-3-hydroxy-hexanoyl-ACP + Nicotinamide adenine dinucleotide phosphate | cytosol | 1.1.1.100 | SPN072838_RS04750 | -
5-methyl-3-hydroxy-hexanoyl-ACP hydro-lyase | 5-methyl-3-hydroxy-hexanoyl-ACP -> 5-methyl-trans-hex-2-enoyl-ACP + Water | cytosol | 4.2.1.59 | - | -
5mthex2eACP[c][e]:nad[c]P+ oxidoreductase (A-specific) | 5-methyl-trans-hex-2-enoyl-ACP + proton + Nicotinamide adenine dinucleotide phosphate - reduced -> 5-methyl-hexanoyl-ACP + Nicotinamide adenine dinucleotide phosphate | cytosol | 1.3.1.10 | - | -
5-methyl-hexanoyl-ACPmalonyl-[acyl-carrier-protein] C-acyltransferase (decarboxylating) | 5-methyl-hexanoyl-ACP + proton + Malonyl-[acyl-carrier protein] -> 7-methyl-3-oxo-octanoyl-ACP + acyl carrier protein + Carbon dioxide | cytosol | 2.3.1.41 | SPN072838_RS04745 and SPN072838_RS04770 | -
7-methyl-3-oxo-octanoyl-ACPNADP+ oxidoreductase | 7-methyl-3-oxo-octanoyl-ACP + proton + Nicotinamide adenine dinucleotide phosphate - reduced <-> 7-methyl-3-hydroxy-octanoyl-ACP + Nicotinamide adenine dinucleotide phosphate | cytosol | 1.1.1.100 | SPN072838_RS04750 | -
7-methyl-3-hydroxy-octanoyl-ACP hydro-lyase | 7-methyl-3-hydroxy-octanoyl-ACP -> 7-methyl-trans-oct-2-enoyl-ACP + Water | cytosol | 4.2.1.59 | - | -
7mtoct2eACP[c][e]:nad[c]P+ oxidoreductase (A-specific) | 7-methyl-trans-oct-2-enoyl-ACP + proton + Nicotinamide adenine dinucleotide phosphate - reduced -> 7-methyl-octanoyl-ACP + Nicotinamide adenine dinucleotide phosphate | cytosol | 1.3.1.10 | - | -
7-methyl-octanoyl-ACPmalonyl-[acyl-carrier-protein] C-acyltransferase (decarboxylating) | 7-methyl-octanoyl-ACP + proton + Malonyl-[acyl-carrier protein] -> 9-methyl-3-oxo-decanoyl-ACP + acyl carrier protein + Carbon dioxide | cytosol | 2.3.1.41 | SPN072838_RS04745 and SPN072838_RS04770 | -
9-methyl-3-oxo-decanoyl-ACPNADP+ oxidoreductase | 9-methyl-3-oxo-decanoyl-ACP + proton + Nicotinamide adenine dinucleotide phosphate - reduced <-> 9-methyl-3-hydroxy-decanoyl-ACP + Nicotinamide adenine dinucleotide phosphate | cytosol | 1.1.1.100 | SPN072838_RS04750 | -
9-methyl-3-hydroxy-decanoyl-ACP hydro-lyase | 9-methyl-3-hydroxy-decanoyl-ACP -> 9-methyl-trans-dec-2-enoyl-ACP + Water | cytosol | 4.2.1.59 | - | -
9-methyl-trans-dec-2-enoyl-ACPNAD+ oxidoreductase (A-specific) | 9-methyl-trans-dec-2-enoyl-ACP + proton + Nicotinamide adenine dinucleotide - reduced -> 9-methyl-decanoyl-ACP + Nicotinamide adenine dinucleotide | cytosol | 1.3.1.9 | - | -
9-methyl-decanoyl-ACPmalonyl-[acyl-carrier-protein] C-acyltransferase (decarboxylating) | 9-methyl-decanoyl-ACP + proton + Malonyl-[acyl-carrier protein] -> 11-methyl-3-oxo-dodecanoyl-ACP + acyl carrier protein + Carbon dioxide | cytosol | 2.3.1.41 | SPN072838_RS04770 and SPN072838_RS04745 | -
11-methyl-3-oxo-dodecanoyl-ACPNADP+ oxidoreductase | 11-methyl-3-oxo-dodecanoyl-ACP + proton + Nicotinamide adenine dinucleotide phosphate - reduced <-> 11-methyl-3-hydroxy-dodecanoyl-ACP + Nicotinamide adenine dinucleotide phosphate | cytosol | 1.1.1.100 | SPN072838_RS04750 | -
11-methyl-3-hydroxy-dodecanoyl-ACP hydro-lyase | 11-methyl-3-hydroxy-dodecanoyl-ACP -> 11-methyl-trans-dodec-2-enoyl-ACP + Water | cytosol | 4.2.1.59 | - | -
11-methyl-trans-dodec-2-enoyl-ACPNAD+ oxidoreductase (A-specific) | 11-methyl-trans-dodec-2-enoyl-ACP + proton + Nicotinamide adenine dinucleotide - reduced -> 11-methyl-dodecanoyl-ACP + Nicotinamide adenine dinucleotide | cytosol | 1.3.1.9 | - | -
11-methyl-dodecanoyl-ACPmalonyl-[acyl-carrier-protein] C-acyltransferase (decarboxylating) | 11-methyl-dodecanoyl-ACP + proton + Malonyl-[acyl-carrier protein] -> 13-methyl-3-oxo-tetra-decanoyl-ACP + acyl carrier protein + Carbon dioxide | cytosol | 2.3.1.41 | SPN072838_RS04745 and SPN072838_RS04770 | -
13-methyl-3-oxo-tetra-decanoyl-ACPNADP+ oxidoreductase | 13-methyl-3-oxo-tetra-decanoyl-ACP + proton + Nicotinamide adenine dinucleotide phosphate - reduced <-> 13-methyl-3-hydroxy-tetra-decanoyl-ACP + Nicotinamide adenine dinucleotide phosphate | cytosol | 1.1.1.100 | SPN072838_RS04750 | -
13-methyl-3-hydroxy-tetra-decanoyl-ACP hydro-lyase | 13-methyl-3-hydroxy-tetra-decanoyl-ACP -> 13-methyl-trans-tetra-dec-2-enoyl-ACP + Water | cytosol | 4.2.1.59 | - | -
13-methyl-trans-tetra-dec-2-enoyl-ACPNAD+ oxidoreductase (A-specific) | 13-methyl-trans-tetra-dec-2-enoyl-ACP + proton + Nicotinamide adenine dinucleotide - reduced -> 13-methyl-tetra-decanoyl-ACP + Nicotinamide adenine dinucleotide | cytosol | 1.3.1.9 | - | -
13-methyl-tetra-decanoyl-ACPmalonyl-[acyl-carrier-protein] C-acyltransferase (decarboxylating) | 13-methyl-tetra-decanoyl-ACP + proton + Malonyl-[acyl-carrier protein] -> 15-methyl-3-oxo-hexa-decanoyl-ACP + acyl carrier protein + Carbon dioxide | cytosol | 2.3.1.41 | SPN072838_RS04770 and SPN072838_RS04745 | -
15-methyl-3-oxo-hexa-decanoyl-ACPNADP+ oxidoreductase | 15-methyl-3-oxo-hexa-decanoyl-ACP + proton + Nicotinamide adenine dinucleotide phosphate - reduced <-> 15-methyl-3-hydroxy-hexa-decanoyl-ACP + Nicotinamide adenine dinucleotide phosphate | cytosol | 1.1.1.100 | SPN072838_RS04750 | -
15-methyl-3-hydroxy-hexa-decanoyl-ACP hydro-lyase | 15-methyl-3-hydroxy-hexa-decanoyl-ACP -> 15-methyl-trans-hexa-dec-2-enoyl-ACP + Water | cytosol | 4.2.1.59 | - | -
15mtpalm2eACP[c][e]:nad[c]P+ oxidoreductase (A-specific) | 15-methyl-trans-hexa-dec-2-enoyl-ACP + proton + Nicotinamide adenine dinucleotide phosphate - reduced -> 15-methyl-hexa-decanoyl-ACP + Nicotinamide adenine dinucleotide phosphate | cytosol | 1.3.1.10 | - | -
4-methyl-3-oxo-hexanoyl-ACPmalonyl-[acyl-carrier-protein] C-acyltransferase (decarboxylating) | 2-methylbutanoyl-ACP,2-methylbutyryl-ACP + proton + Malonyl-[acyl-carrier protein] -> 4-methyl-3-oxo-hexanoyl-ACP + acyl carrier protein + Carbon dioxide | cytosol | 2.3.1.41 | SPN072838_RS04745 and SPN072838_RS04770 | -
4-methyl-3-oxo-hexanoyl-ACPNADP+ oxidoreductase | 4-methyl-3-oxo-hexanoyl-ACP + proton + Nicotinamide adenine dinucleotide phosphate - reduced <-> 4-methyl-3-hydroxy-hexanoyl-ACP + Nicotinamide adenine dinucleotide phosphate | cytosol | 1.1.1.100 | SPN072838_RS04750 | -
4-methyl-3-hydroxy-hexanoyl-ACP hydro-lyase | 4-methyl-3-hydroxy-hexanoyl-ACP -> 4-methyl-trans-hex-2-enoyl-ACP + Water | cytosol | 4.2.1.59 | - | -
4mthex2eACP[c][e]:nad[c]P+ oxidoreductase (A-specific) | 4-methyl-trans-hex-2-enoyl-ACP + proton + Nicotinamide adenine dinucleotide phosphate - reduced -> 4-methyl-hexanoyl-ACP + Nicotinamide adenine dinucleotide phosphate | cytosol | 1.3.1.10 | - | -
4-methyl-hexanoyl-ACPmalonyl-[acyl-carrier-protein] C-acyltransferase (decarboxylating) | 4-methyl-hexanoyl-ACP + proton + Malonyl-[acyl-carrier protein] -> 6-methyl-3-oxo-octanoyl-ACP + acyl carrier protein + Carbon dioxide | cytosol | 2.3.1.41 | SPN072838_RS04745 and SPN072838_RS04770 | -
6-methyl-3-oxo-octanoyl-ACPNADP+ oxidoreductase | 6-methyl-3-oxo-octanoyl-ACP + proton + Nicotinamide adenine dinucleotide phosphate - reduced <-> 6-methyl-3-hydroxy-octanoyl-ACP + Nicotinamide adenine dinucleotide phosphate | cytosol | 1.1.1.100 | SPN072838_RS04750 | -
6-methyl-3-hydroxy-octanoyl-ACP hydro-lyase | 6-methyl-3-hydroxy-octanoyl-ACP -> 6-methyl-trans-oct-2-enoyl-ACP + Water | cytosol | 4.2.1.59 | - | -
6-methyl-trans-oct-2-enoyl-ACPNAD+ oxidoreductase (A-specific) | 6-methyl-trans-oct-2-enoyl-ACP + proton + Nicotinamide adenine dinucleotide - reduced -> 6-methyl-octanoyl-ACP + Nicotinamide adenine dinucleotide | cytosol | 1.3.1.9 | - | -
6-methyl-octanoyl-ACPmalonyl-[acyl-carrier-protein] C-acyltransferase (decarboxylating) | 6-methyl-octanoyl-ACP + proton + Malonyl-[acyl-carrier protein] -> 8-methyl-3-oxo-decanoyl-ACP + acyl carrier protein + Carbon dioxide | cytosol | 2.3.1.41 | SPN072838_RS04745 and SPN072838_RS04770 | -
8-methyl-3-oxo-decanoyl-ACPNADP+ oxidoreductase | 8-methyl-3-oxo-decanoyl-ACP + proton + Nicotinamide adenine dinucleotide phosphate - reduced <-> 8-methyl-3-hydroxy-decanoyl-ACP + Nicotinamide adenine dinucleotide phosphate | cytosol | 1.1.1.100 | SPN072838_RS04750 | -
8-methyl-3-hydroxy-decanoyl-ACP hydro-lyase | 8-methyl-3-hydroxy-decanoyl-ACP -> 8-methyl-trans-dec-2-enoyl-ACP + Water | cytosol | 4.2.1.59 | - | -
8-methyl-trans-dec-2-enoyl-ACPNAD+ oxidoreductase (A-specific) | 8-methyl-trans-dec-2-enoyl-ACP + proton + Nicotinamide adenine dinucleotide - reduced -> 8-methyl-decanoyl-ACP + Nicotinamide adenine dinucleotide | cytosol | 1.3.1.9 | - | -
8-methyl-decanoyl-ACPmalonyl-[acyl-carrier-protein] C-acyltransferase (decarboxylating) | 8-methyl-decanoyl-ACP + proton + Malonyl-[acyl-carrier protein] -> 10-methyl-3-oxo-dodecanoyl-ACP + acyl carrier protein + Carbon dioxide | cytosol | 2.3.1.41 | SPN072838_RS04770 and SPN072838_RS04745 | -
10-methyl-3-oxo-dodecanoyl-ACPNADP+ oxidoreductase | 10-methyl-3-oxo-dodecanoyl-ACP + proton + Nicotinamide adenine dinucleotide phosphate - reduced <-> 10-methyl-3-hydroxy-dodecanoyl-ACP + Nicotinamide adenine dinucleotide phosphate | cytosol | 1.1.1.100 | SPN072838_RS04750 | -
10-methyl-3-hydroxy-dodecanoyl-ACP hydro-lyase | 10-methyl-3-hydroxy-dodecanoyl-ACP -> 10-methyl-trans-dodec-2-enoyl-ACP + Water | cytosol | 4.2.1.59 | - | -
10mtddec2eACP[c][e]:nad[c]P+ oxidoreductase (A-specific) | 10-methyl-trans-dodec-2-enoyl-ACP + proton + Nicotinamide adenine dinucleotide phosphate - reduced -> 10-methyl-dodecanoyl-ACP + Nicotinamide adenine dinucleotide phosphate | cytosol | 1.3.1.10 | - | -
10-methyl-dodecanoyl-ACPmalonyl-[acyl-carrier-protein] C-acyltransferase (decarboxylating) | 10-methyl-dodecanoyl-ACP + proton + Malonyl-[acyl-carrier protein] -> 12-methyl-3-oxo-tetra-decanoyl-ACP + acyl carrier protein + Carbon dioxide | cytosol | 2.3.1.41 | SPN072838_RS04745 and SPN072838_RS04770 | -
12-methyl-3-oxo-tetra-decanoyl-ACPNADP+ oxidoreductase | 12-methyl-3-oxo-tetra-decanoyl-ACP + proton + Nicotinamide adenine dinucleotide phosphate - reduced <-> 12-methyl-3-hydroxy-tetra-decanoyl-ACP + Nicotinamide adenine dinucleotide phosphate | cytosol | 1.1.1.100 | SPN072838_RS04750 | -
12-methyl-3-hydroxy-tetra-decanoyl-ACP hydro-lyase | 12-methyl-3-hydroxy-tetra-decanoyl-ACP -> 12-methyl-trans-tetra-dec-2-enoyl-ACP + Water | cytosol | 4.2.1.59 | - | -
12-methyl-trans-tetra-dec-2-enoyl-ACPNAD+ oxidoreductase (A-specific) | 12-methyl-trans-tetra-dec-2-enoyl-ACP + proton + Nicotinamide adenine dinucleotide - reduced -> 12-methyl-tetra-decanoyl-ACP + Nicotinamide adenine dinucleotide | cytosol | 1.3.1.9 | - | -
12-methyl-tetra-decanoyl-ACPmalonyl-[acyl-carrier-protein] C-acyltransferase (decarboxylating) | 12-methyl-tetra-decanoyl-ACP + proton + Malonyl-[acyl-carrier protein] -> 14-methyl-3-oxo-hexa-decanoyl-ACP + acyl carrier protein + Carbon dioxide | cytosol | 2.3.1.41 | SPN072838_RS04770 and SPN072838_RS04745 | -
14-methyl-3-oxo-hexa-decanoyl-ACPNADP+ oxidoreductase | 14-methyl-3-oxo-hexa-decanoyl-ACP + proton + Nicotinamide adenine dinucleotide phosphate - reduced <-> 14-methyl-3-hydroxy-hexa-decanoyl-ACP + Nicotinamide adenine dinucleotide phosphate | cytosol | 1.1.1.100 | SPN072838_RS04750 | -
14-methyl-3-hydroxy-hexa-decanoyl-ACP hydro-lyase | 14-methyl-3-hydroxy-hexa-decanoyl-ACP -> 14-methyl-trans-hexa-dec-2-enoyl-ACP + Water | cytosol | 4.2.1.59 | - | -
14mtpalm2eACP[c][e]:nad[c]P+ oxidoreductase (A-specific) | 14-methyl-trans-hexa-dec-2-enoyl-ACP + proton + Nicotinamide adenine dinucleotide phosphate - reduced -> 14-methyl-hexa-decanoyl-ACP + Nicotinamide adenine dinucleotide phosphate | cytosol | 1.3.1.10 | - | -
4-methyl-pentanoyl-ACPmalonyl-[acyl-carrier-protein] C-acyltransferase (decarboxylating) | 4-methyl-pentanoyl-ACP + proton + Malonyl-[acyl-carrier protein] -> 6-methyl-3-oxo-heptanoyl-ACP + acyl carrier protein + Carbon dioxide | cytosol | 2.3.1.41 | SPN072838_RS04770 and SPN072838_RS04745 | -
6-methyl-3-oxo-heptanoyl-ACPNADP+ oxidoreductase | 6-methyl-3-oxo-heptanoyl-ACP + proton + Nicotinamide adenine dinucleotide phosphate - reduced <-> 6-methyl-3-hydroxy-heptanoyl-ACP + Nicotinamide adenine dinucleotide phosphate | cytosol | 1.1.1.100 | SPN072838_RS04750 | -
6-methyl-heptanoyl-ACPmalonyl-[acyl-carrier-protein] C-acyltransferase (decarboxylating) | 6-methyl-heptanoyl-ACP + proton + Malonyl-[acyl-carrier protein] -> 8-methyl-3-oxo-nonanoyl-ACP + acyl carrier protein + Carbon dioxide | cytosol | 2.3.1.41 | SPN072838_RS04770 and SPN072838_RS04745 | -
8-methyl-3-oxo-nonanoyl-ACPNADP+ oxidoreductase | 8-methyl-3-oxo-nonanoyl-ACP + proton + Nicotinamide adenine dinucleotide phosphate - reduced <-> 8-methyl-3-hydroxy-nonanoyl-ACP + Nicotinamide adenine dinucleotide phosphate | cytosol | 1.1.1.100 | SPN072838_RS04750 | -
8-methyl-nonanoyl-ACPmalonyl-[acyl-carrier-protein] C-acyltransferase (decarboxylating) | 8-methyl-nonanoyl-ACP + proton + Malonyl-[acyl-carrier protein] -> 10-methyl-3-oxo-undecanoyl-ACP + acyl carrier protein + Carbon dioxide | cytosol | 2.3.1.41 | SPN072838_RS04770 and SPN072838_RS04745 | -
10-methyl-3-oxo-undecanoyl-ACPNADP+ oxidoreductase | 10-methyl-3-oxo-undecanoyl-ACP + proton + Nicotinamide adenine dinucleotide phosphate - reduced <-> 10-methyl-3-hydroxy-undecanoyl-ACP + Nicotinamide adenine dinucleotide phosphate | cytosol | 1.1.1.100 | SPN072838_RS04750 | -
beta-ketoacyl-ACP synthase | Acetyl-ACP + proton + Malonyl-[acyl-carrier protein] -> acyl carrier protein + Acetoacetyl-ACP + Carbon dioxide | cytosol | 2.3.1.41 | SPN072838_RS04770 and SPN072838_RS04745 | -
3-oxoacyl-[acyl-carrier-protein] reductase (n-C4:0) | Acetoacetyl-ACP + proton + Nicotinamide adenine dinucleotide phosphate - reduced <-> (3R)-3-Hydroxyacyl-[acyl-carrier protein] + Nicotinamide adenine dinucleotide phosphate | cytosol | 1.1.1.100 | SPN072838_RS04750 | -
3-hydroxyacyl-[acyl-carrier-protein] dehydratase (n-C4:0) | (3R)-3-Hydroxyacyl-[acyl-carrier protein] -> But-2-enoyl-[acyl-carrier protein] + Water | cytosol | 4.2.1.59 | - | -
enoyl-[acyl-carrier-protein] reductase (NADH) (n-C4:0) | But-2-enoyl-[acyl-carrier protein] + proton + Nicotinamide adenine dinucleotide - reduced -> Butyryl-ACP (n-C4:0ACP) + Nicotinamide adenine dinucleotide | cytosol | 1.3.1.9 | - | -
3-oxoacyl-[acyl-carrier-protein] synthase (n-C6:0) | Butyryl-ACP (n-C4:0ACP) + proton + Malonyl-[acyl-carrier protein] -> 3-Oxohexanoyl-[acyl-carrier protein] + acyl carrier protein + Carbon dioxide | cytosol | 2.3.1.41 | SPN072838_RS04745 and SPN072838_RS04770 | -
3-oxoacyl-[acyl-carrier-protein] reductase (n-C6:0) | 3-Oxohexanoyl-[acyl-carrier protein] + proton + Nicotinamide adenine dinucleotide phosphate - reduced <-> (R)-3-Hydroxyhexanoyl-[acyl-carrier protein] + Nicotinamide adenine dinucleotide phosphate | cytosol | 1.1.1.100 | SPN072838_RS04750 | -
3-hydroxyacyl-[acyl-carrier-protein] dehydratase (n-C6:0) | (R)-3-Hydroxyhexanoyl-[acyl-carrier protein] -> Water + trans-Hex-2-enoyl-[acyl-carrier protein] | cytosol | 4.2.1.59 | - | -
enoyl-[acyl-carrier-protein] reductase (NADH) (n-C6:0) | proton + Nicotinamide adenine dinucleotide - reduced + trans-Hex-2-enoyl-[acyl-carrier protein] -> Hexanoyl-ACP (n-C6:0ACP) + Nicotinamide adenine dinucleotide | cytosol | 1.3.1.9 | - | -
3-oxoacyl-[acyl-carrier-protein] synthase (n-C8:0) | proton + Hexanoyl-ACP (n-C6:0ACP) + Malonyl-[acyl-carrier protein] -> 3-Oxooctanoyl-[acyl-carrier protein] + acyl carrier protein + Carbon dioxide | cytosol | 2.3.1.41 | SPN072838_RS04770 and SPN072838_RS04745 | -
3-oxoacyl-[acyl-carrier-protein] reductase (n-C8:0) | 3-Oxooctanoyl-[acyl-carrier protein] + proton + Nicotinamide adenine dinucleotide phosphate - reduced <-> (R)-3-Hydroxyoctanoyl-[acyl-carrier protein] + Nicotinamide adenine dinucleotide phosphate | cytosol | 1.1.1.100 | SPN072838_RS04750 | -
3-hydroxyacyl-[acyl-carrier-protein] dehydratase (n-C8:0) | (R)-3-Hydroxyoctanoyl-[acyl-carrier protein] -> Water + trans-Oct-2-enoyl-[acyl-carrier protein] | cytosol | 4.2.1.59 | - | -
enoyl-[acyl-carrier-protein] reductase (NADH) (n-C8:0) | proton + Nicotinamide adenine dinucleotide - reduced + trans-Oct-2-enoyl-[acyl-carrier protein] -> Nicotinamide adenine dinucleotide + Octanoyl-ACP (n-C8:0ACP) | cytosol | 1.3.1.9 | - | -
3-oxoacyl-[acyl-carrier-protein] synthase (n-C10:0) | proton + Malonyl-[acyl-carrier protein] + Octanoyl-ACP (n-C8:0ACP) -> 3-Oxodecanoyl-[acyl-carrier protein] + acyl carrier protein + Carbon dioxide | cytosol | 2.3.1.41 | SPN072838_RS04770 and SPN072838_RS04745 | -
3-oxoacyl-[acyl-carrier-protein] reductase (n-C10:0) | 3-Oxodecanoyl-[acyl-carrier protein] + proton + Nicotinamide adenine dinucleotide phosphate - reduced <-> (R)-3-Hydroxydecanoyl-[acyl-carrier protein] + Nicotinamide adenine dinucleotide phosphate | cytosol | 1.1.1.100 | SPN072838_RS04750 | -
3-hydroxyacyl-[acyl-carrier-protein] dehydratase (n-C10:0) | (R)-3-Hydroxydecanoyl-[acyl-carrier protein] -> Water + trans-Dec-2-enoyl-[acyl-carrier protein] | cytosol | 4.2.1.59 | - | -
enoyl-[acyl-carrier-protein] reductase (NADH) (n-C10:0) | proton + Nicotinamide adenine dinucleotide - reduced + trans-Dec-2-enoyl-[acyl-carrier protein] -> Decanoyl-ACP (n-C10:0ACP) + Nicotinamide adenine dinucleotide | cytosol | 1.3.1.9 | - | -
3-oxoacyl-[acyl-carrier-protein] synthase (n-C12:0) | Decanoyl-ACP (n-C10:0ACP) + proton + Malonyl-[acyl-carrier protein] -> 3-Oxododecanoyl-[acyl-carrier protein] + acyl carrier protein + Carbon dioxide | cytosol | 2.3.1.41 | SPN072838_RS04745 and SPN072838_RS04770 | -
3-oxoacyl-[acyl-carrier-protein] reductase (n-C12:0) | 3-Oxododecanoyl-[acyl-carrier protein] + proton + Nicotinamide adenine dinucleotide phosphate - reduced <-> (R)-3-Hydroxydodecanoyl-[acyl-carrier protein] + Nicotinamide adenine dinucleotide phosphate | cytosol | 1.1.1.100 | SPN072838_RS04750 | -
3-hydroxyacyl-[acyl-carrier-protein] dehydratase (n-C12:0) | (R)-3-Hydroxydodecanoyl-[acyl-carrier protein] -> Water + trans-Dodec-2-enoyl-[acyl-carrier protein] | cytosol | 4.2.1.59 | - | -
enoyl-[acyl-carrier-protein] reductase (NADH) (n-C12:0) | proton + Nicotinamide adenine dinucleotide - reduced + trans-Dodec-2-enoyl-[acyl-carrier protein] -> Dodecanoyl-ACP (n-C12:0ACP) + Nicotinamide adenine dinucleotide | cytosol | 1.3.1.9 | - | -
3-oxoacyl-[acyl-carrier-protein] synthase (n-C14:0) | Dodecanoyl-ACP (n-C12:0ACP) + proton + Malonyl-[acyl-carrier protein] -> 3-Oxotetradecanoyl-[acyl-carrier protein] + acyl carrier protein + Carbon dioxide | cytosol | 2.3.1.41 | SPN072838_RS04770 and SPN072838_RS04745 | -
3-oxoacyl-[acyl-carrier-protein] reductase (n-C14:0) | 3-Oxotetradecanoyl-[acyl-carrier protein] + proton + Nicotinamide adenine dinucleotide phosphate - reduced <-> (R)-3-Hydroxytetradecanoyl-[acyl-carrier protein] + Nicotinamide adenine dinucleotide phosphate | cytosol | 1.1.1.100 | SPN072838_RS04750 | -
3-hydroxyacyl-[acyl-carrier-protein] dehydratase (n-C14:0) | (R)-3-Hydroxytetradecanoyl-[acyl-carrier protein] -> Water + trans-Tetradec-2-enoyl-[acyl-carrier protein] | cytosol | 4.2.1.59 | - | -
enoyl-[acyl-carrier-protein] reductase (NADH) (n-C14:0) | proton + Nicotinamide adenine dinucleotide - reduced + trans-Tetradec-2-enoyl-[acyl-carrier protein] -> Myristoyl-ACP (n-C14:0ACP) + Nicotinamide adenine dinucleotide | cytosol | 1.3.1.9 | - | -
3-oxoacyl-[acyl-carrier-protein] synthase (n-C16:0) | proton + Malonyl-[acyl-carrier protein] + Myristoyl-ACP (n-C14:0ACP) -> 3-Oxohexadecanoyl-[acyl-carrier protein] + acyl carrier protein + Carbon dioxide | cytosol | 2.3.1.41 | SPN072838_RS04770 and SPN072838_RS04745 | -
3-oxoacyl-[acyl-carrier-protein] reductase (n-C16:0) | 3-Oxohexadecanoyl-[acyl-carrier protein] + proton + Nicotinamide adenine dinucleotide phosphate - reduced <-> R-3-hydroxypalmitoyl-[acyl-carrier protein] + Nicotinamide adenine dinucleotide phosphate | cytosol | 1.1.1.100 | SPN072838_RS04750 | -
3-hydroxyacyl-[acyl-carrier-protein] dehydratase (n-C16:0) | R-3-hydroxypalmitoyl-[acyl-carrier protein] -> Water + trans-Hexadec-2-enoyl-[acyl-carrier protein] | cytosol | 4.2.1.59 | - | -
enoyl-[acyl-carrier-protein] reductase (NADH) (n-C16:0) | proton + Nicotinamide adenine dinucleotide - reduced + trans-Hexadec-2-enoyl-[acyl-carrier protein] -> Nicotinamide adenine dinucleotide + Palmitoyl-ACP (n-C16:0ACP) | cytosol | 1.3.1.9 | - | -
3-oxoacyl-[acyl-carrier-protein] synthase (n-C18:0) | proton + Malonyl-[acyl-carrier protein] + Palmitoyl-ACP (n-C16:0ACP) -> 3-Oxooctadecanoyl-[acyl-carrier protein] + acyl carrier protein + Carbon dioxide | cytosol | 2.3.1.41 | SPN072838_RS04770 and SPN072838_RS04745 | -
3-oxoacyl-[acyl-carrier-protein] reductase (n-C18:0) | 3-Oxooctadecanoyl-[acyl-carrier protein] + proton + Nicotinamide adenine dinucleotide phosphate - reduced <-> (R)-3-Hydroxyoctadecanoyl-[acyl-carrier protein] + Nicotinamide adenine dinucleotide phosphate | cytosol | 1.1.1.100 | SPN072838_RS04750 | -
3-hydroxyacyl-[acyl-carrier-protein] dehydratase (n-C18:0) | (R)-3-Hydroxyoctadecanoyl-[acyl-carrier protein] -> Water + trans-octadec-2-enoyl-[acyl-carrier protein] | cytosol | 4.2.1.59 | - | -
enoyl-[acyl-carrier-protein] reductase (NADH) (n-C18:0) | proton + Nicotinamide adenine dinucleotide - reduced + trans-octadec-2-enoyl-[acyl-carrier protein] -> Nicotinamide adenine dinucleotide + Octadecanoyl-ACP (n-C18:0ACP) | cytosol | 1.3.1.9 | - | -